One subsystem of iPiccel954_patched (pnnl/p_celeri_GEM), a genome-scale metabolic model of an organism or community that the file does not name: 46 reactions and 44 genes.

1. apoferritin Fe3-loading reaction (spontaneous)
   Apoferritin + Fe3+ → 3 H+ + Transferrin[Fe(III)]2  (chloroplast)
   Genes: GENE4066688 and GENE4066688

2. biliverdin reductase (nad(p)h), EC 1.3.1.24
   Biliverdin + NADPH → Bilirubin + NADP+  (chloroplast)
   Genes: GENE4066789

3. chlorophyllase, EC 3.1.1.14
   Chlorophyll a + H2O → Chlorophyllide a + Phytol  (chloroplast)
   Genes: GENE4068170 or GENE4063172 or GENE4063172 or GENE4068170

4. chlorophyllide a demetalase
   Chlorophyllide a + 2 H+ ⇌ Magnesium + Pheophorbide a  (chloroplast)
   Genes: GENE4062370

5. Mg-protoporphyrin IX magnesium-lyase, EC 6.6.1.1
   ATP + H2O + Magnesium + Protoporphyrin IX → ADP + 2 H+ + Magnesium protoporphyrin IX + Phosphate  (chloroplast)
   Genes: (GENE4067252 or GENE2038467) and (GENE4067300 or GENE4062370 or GENE4062370 or GENE4067300) and (GENE2038467 or GENE4067252 or GENE4062393 or GENE4062394 or GENE2038467 or GENE4067252 or GENE4062393 or GENE4062394)

6. S-adenosyl-L-methionine:Mg-protoporphyrin IX methyltransferase
   S-Adenosyl-L-methionine + Magnesium protoporphyrin IX ⇌ S-Adenosyl-L-homocysteine + Magnesium protoporphyrin IX monomethyl ester  (chloroplast)
   Genes: GENE4063464

7. Mg-protoporphyrin IX monomethyl ester (oxidative) cyclase I
   Magnesium protoporphyrin IX monomethyl ester + NADPH + O2 → H2O + 13(1)-Hydroxy-magnesium-protoporphyrin IX 13-monomethyl ester + NADP+  (chloroplast)
   Genes: GENE4063892 or GENE4063892 or GENE4063892

8. Mg-protoporphyrin IX monomethyl ester (oxidative) cyclase II, EC 1.14.13.81
   13(1)-Hydroxy-magnesium-protoporphyrin IX 13-monomethyl ester + NADPH + O2 → 2 H2O + NADP+ + 13(1)-Oxo-magnesium-protoporphyrin IX 13-monomethyl ester  (chloroplast)
   Genes: GENE4063892 or GENE4063892 or GENE4063892

9. Mg-protoporphyrin IX monomethyl ester (oxidative) cyclase III
   NADPH + O2 + 13(1)-Oxo-magnesium-protoporphyrin IX 13-monomethyl ester → Divinylprotochlorophyllide a + 2 H2O + NADP+  (chloroplast)
   Genes: GENE4063892 or GENE4063892 or GENE4063892

10. divinylprotochlorophyllide oxidoreductase (light-dependent, 450 nm)
   Divinylprotochlorophyllide a + NADPH + photon (417 to 472 nm, indigo/blue) → Divinyl chlorophyllide a + NADP+  (chloroplast)
   Genes: GENE4067259 or GENE4065692 or GENE4062417

11. divinyl chlorophyllide vinyl-reductase, EC 1.3.1.75
   Divinyl chlorophyllide a + NADPH ⇌ Chlorophyllide a + NADP+  (chloroplast)
   Genes: GENE4068193

12. chlorophyllide a oxidase
   Chlorophyllide a + O2 ⇌ Chlorophyllide b + H2O  (chloroplast)
   Genes: GENE4064743

13. divinylprotochlorophyllide oxidoreductase (light-dependent, 648 nm)
   Divinylprotochlorophyllide a + NADPH + photon (608 to 666 nm, orange/red) → Divinyl chlorophyllide a + NADP+  (chloroplast)
   Genes: GENE4067259 or GENE4065692 or GENE4062417

14. divinylprotochlorophyllide_vinyl-reductase
   Divinylprotochlorophyllide a + NADPH ⇌ NADP+ + Protochlorophyllide a  (chloroplast)
   Genes: GENE4068193

15. protochlorophyllide oxidoreductase (light-dependent, 450 nm)
   H+ + NADPH + Protochlorophyllide a + photon (417 to 472 nm, indigo/blue) → Chlorophyllide a + NADP+  (chloroplast)
   Genes: GENE4067259 or GENE4065692 or GENE4062417

16. protochlorophyllide oxidoreductase (light-dependent, 648 nm)
   H+ + NADPH + Protochlorophyllide a + photon (608 to 666 nm, orange/red) → Chlorophyllide a + NADP+  (chloroplast)
   Genes: GENE4067259 or GENE4065692 or GENE4062417

17. protochlorophyllide reductase (light-independent)
   2 ATP + 2 Reduced ferredoxin + 2 H2O + Protochlorophyllide a + 2 H+ → 2 ADP + Chlorophyllide a + 2 Oxidized ferredoxin + 2 Phosphate  (chloroplast)
   Genes: GENE2038481 and GENE2038482 and GENE2038489

18. pheophorbide_demethoxycarbonylase
   Pheophorbide a ⇌ methyl formate + Pyropheophorbide a  (chloroplast)

19. chlorophyll a synthase (geranylgeranyl), EC 2.5.1.62
   Chlorophyllide a + Geranylgeranyl diphosphate → geranylgeranyl-Chlorophyllide a + Diphosphate  (thylakoid lumen)
   Genes: GENE4068987

20. geranylgeranyl-chlorophyllide a reductase, EC 1.3.1.83
   geranylgeranyl-Chlorophyllide a + 3 NADPH → Chlorophyll a + 3 NADP+  (thylakoid lumen)
   Genes: GENE4067777

21. chlorophyll a synthase (phytyl), EC 2.5.1.62
   Chlorophyllide a + Phytyl diphosphate → Chlorophyll a + Diphosphate  (thylakoid lumen)
   Genes: GENE4068987

22. chlorophyll b synthase (geranylgeranyl)
   Chlorophyllide b + Geranylgeranyl diphosphate → geranylgeranyl-Chlorophyllide b + Diphosphate  (thylakoid lumen)
   Genes: GENE4068987

23. geranylgeranyl-chlorophyllide b reductase
   geranylgeranyl-Chlorophyllide b + 3 NADPH → Chlorophyll b + 3 NADP+  (thylakoid lumen)
   Genes: GENE4067777

24. chlorophyll b synthase (phytyl), EC 2.5.1.62
   Chlorophyllide b + Phytyl diphosphate → Chlorophyll b + Diphosphate  (thylakoid lumen)
   Genes: GENE4068987

25. release of Fe(II) from transferrin
   2 H+ + Transferrin[Fe(II)]2 → Apotransferrin + Fe2+  (chloroplast)
   Genes: GENE4066688 and GENE4066688

26. ferrochelatase, EC 4.99.1.1
   Fe2+ + Protoporphyrin IX → 2 H+ + Protoheme  (chloroplast)
   Genes: GENE4062324 or GENE4062324

27. heme c ligase (chloroplast), EC 4.4.1.17
   Apocytochrome c + Protoheme ⇌ Cytochrome c  (chloroplast)
   Genes: GENE4068724 or GENE4066370 or GENE4066370 or GENE4068724

28. heme c ligase (mitochondria), EC 4.4.1.17
   Apocytochrome c + Protoheme ⇌ Cytochrome c  (mitochondrion)
   Genes: GENE4068724 or GENE4066370 or GENE4066370 or GENE4068724

29. heme o synthase (mitochondria), EC 2.5.1.-
   trans,trans-Farnesyl diphosphate + H2O + Protoheme → Heme O + Diphosphate  (mitochondrion)
   Genes: GENE4068213

30. heme a synthase (mitochondria), EC 1.3
   Heme O + O2 → H2O + Heme A  (mitochondrion)
   Genes: GENE4072122

31. coproporphyrinogen I oxidase
   Coproporphyrinogen I + 3 NADP+ ⇌ Coproporphyrin I + 3 NADPH  (chloroplast)
   Genes: GENE4067092

32. coproporphyrinogen III oxidase
   Coproporphyrinogen III + 3 NADP+ ⇌ Coproporphyrin III + 3 NADPH  (chloroplast)
   Genes: GENE4067092

33. coproporphyrinogen III oxidase (O2 required), EC 1.3.3.3
   Coproporphyrinogen III + 2 O2 → 2 CO2 + 2 Hydrogen peroxide + Protoporphyrinogen IX  (chloroplast)
   Genes: GENE4067092 or GENE4067394 or GENE4067394 or GENE4067092

34. protoporphyrinogen IX oxidase, EC 1.3.3.4
   3 O2 + Protoporphyrinogen IX → 3 Hydrogen peroxide + Protoporphyrin IX  (chloroplast)
   Genes: GENE4062671

35. glutamate-1-semialdehyde_aminotransferase, EC 5.4.3.8
   L-Glutamate 1-semialdehyde ⇌ 5-Amino-4-oxopentanoate  (chloroplast)
   Genes: GENE4063459 or GENE4065761 or GENE4066703 or GENE4064506 or GENE4068470

36. porphobilinogen_synthase, EC 4.2.1.24
   2 5-Amino-4-oxopentanoate → 2 H2O + Porphobilinogen  (chloroplast)
   Genes: GENE4067323

37. porphobilinogen_deaminase, EC 2.5.1.61, 4.3.1.8
   H2O + 4 Porphobilinogen ⇌ Hydroxymethylbilane + 4 Ammonium  (chloroplast)
   Genes: GENE4068410 or GENE4068410

38. uroporphyrinogen I synthase
   Hydroxymethylbilane → H2O + Uroporphyrinogen I  (chloroplast)
   Genes: GENE4062751

39. uroporphyrinogen I reductase
   3 NADP+ + Uroporphyrinogen I ⇌ 3 NADPH + Uroporphyrin I  (chloroplast)

40. uroporphyrinogen decarboxylase (uroporphyrinogen I), EC 4.1.1.37
   Uroporphyrinogen I → 4 CO2 + Coproporphyrinogen I  (chloroplast)
   Genes: GENE4068892 or GENE4068802 or GENE4067710 or GENE4067710 or GENE4068802 or GENE4068892 or GENE4067710 or GENE4068802 or GENE4068892 or GENE4068802 or GENE4068892 or GENE4067710

41. uroporphyrinogen III synthase, EC 4.2.1.75
   Hydroxymethylbilane → H2O + Uroporphyrinogen III  (chloroplast)
   Genes: GENE4062751

42. uroporphyrinogen_methyltransferase, EC 2.1.1.107
   2 S-Adenosyl-L-methionine + Uroporphyrinogen III → 2 S-Adenosyl-L-homocysteine + dihydrosirohydrochlorin  (chloroplast)
   Genes: GENE4063291 or GENE4063291

43. uroporphyrinogen III oxidase
   3 NADP+ + Uroporphyrinogen III ⇌ 3 NADPH + Uroporphyrin III  (chloroplast)
   Genes: GENE4062751

44. uroporphyrinogen decarboxylase (uroporphyrinogen III), EC 4.1.1.37
   Uroporphyrinogen III → 4 CO2 + Coproporphyrinogen III  (chloroplast)
   Genes: GENE4068892 or GENE4068802 or GENE4067710 or GENE4067710 or GENE4068802 or GENE4068892 or GENE4067710 or GENE4068802 or GENE4068892 or GENE4068802 or GENE4068892 or GENE4067710

45. glutamyl-tRNA_reductase, EC 1.2.1.70
   L-Glutamyl-tRNA(Glu) + NADPH → L-Glutamate 1-semialdehyde + NADP+ + tRNA(Glu)  (chloroplast)
   Genes: GENE4062779

46. glutamyl-tRNA_synthetase, EC 6.1.1.17, 6.1.1.24
   ATP + L-Glutamate + tRNA(Glu) → AMP + L-Glutamyl-tRNA(Glu) + Diphosphate  (chloroplast)
   Genes: GENE4072140

Subsystem: Porphyrin and chlorophyll metabolism